Threonine and Lysine Metabolism in an organism or community that the file does not name
Subsystem of Mergem of iABA974 (mergem v1.1.0) (AzizBenA/iABA974_SoF1_GEM), a genome-scale metabolic model of an organism or community that the file does not name. It holds 17 reactions and 19 genes.
The model file names no subsystems; reactions are grouped by the subsystem or pathway that their identifiers have in BiGG, VMH, KEGG or MetaCyc, so a group may be only a fragment of its pathway.

1. Aminopropanol dehydrogenase reversible, EC 1.1.1.75, 2.3.1.37
   Aminoacetone + H+ + NADH <-> 1-Aminopropan-2-ol + NAD+  (cytosol)
   Genes: AAFOLC_02815

2. Aspartate kinase, EC 2.7.2.4
   L-Aspartate + ATP <-> 4-Phospho-L-aspartate + ADP  (cytosol)
   Genes: AAFOLC_03620

3. Aspartate-semialdehyde dehydrogenase, EC 1.2.1.11
   L-Aspartate 4-semialdehyde + NADP+ + Phosphate <-> 4-Phospho-L-aspartate + H+ + NADPH  (cytosol)
   Genes: AAFOLC_19405

4. L-allo-threonine dehydrogenase, EC 1.1.1.381
   L-Allo-threonine + NADP+ <-> L-2-Amino-3-oxobutanoate + H+ + NADPH  (cytosol)
   Genes: AAFOLC_09245

5. Homoserine dehydrogenase (NADPH), EC 1.1.1.3
   L-Homoserine + NADP+ <-> L-Aspartate 4-semialdehyde + H+ + NADPH  (cytosol)
   Genes: AAFOLC_14090

6. Dihydrodipicolinate synthase, EC 4.2.1.52, 4.3.3.7
   L-Aspartate 4-semialdehyde + Pyruvate -> 2,3-Dihydrodipicolinate + 2 H2O + H+  (cytosol)
   Genes: AAFOLC_15925 or AAFOLC_19185

7. Dihydrodipicolinate reductase (NADPH), EC 1.3.1.26
   2,3-Dihydrodipicolinate + H+ + NADPH -> NADP+ + 2,3,4,5-Tetrahydrodipicolinate  (cytosol)
   Genes: AAFOLC_05785

8. Tetrahydrodipicolinate succinylase, EC 2.3.1.117
   H2O + Succinyl-CoA + 2,3,4,5-Tetrahydrodipicolinate -> CoA + N-Succinyl-2-L-amino-6-oxoheptanedioate  (cytosol)
   Genes: AAFOLC_01620

9. Succinyldiaminopimelate transaminase, EC 2.6.1.17
   2-Oxoglutarate + N-Succinyl-LL-2,6-diaminoheptanedioate <-> L-Glutamate + N-Succinyl-2-L-amino-6-oxoheptanedioate  (cytosol)
   Genes: AAFOLC_02700 or AAFOLC_05205 or AAFOLC_10795

10. Homoserine kinase, EC 2.7.1.39
   ATP + L-Homoserine -> ADP + H+ + O-Phospho-L-homoserine  (cytosol)
   Genes: AAFOLC_06385

11. Threonine synthase, EC 4.2.3.1
   H2O + O-Phospho-L-homoserine -> Phosphate + L-Threonine  (cytosol)
   Genes: AAFOLC_14490

12. Threonine aldolase, EC 4.1.2.48, 4.1.2.5
   L-Threonine -> Acetaldehyde + Glycine  (cytosol)
   Genes: AAFOLC_15865

13. Succinyl-diaminopimelate desuccinylase, EC 3.5.1.18
   H2O + N-Succinyl-LL-2,6-diaminoheptanedioate -> LL-2,6-Diaminoheptanedioate + Succinate  (cytosol)
   Genes: AAFOLC_02295 or AAFOLC_12265

14. Diaminopimelate epimerase, EC 5.1.1.7
   LL-2,6-Diaminoheptanedioate <-> Meso-2,6-Diaminoheptanedioate  (cytosol)
   Genes: AAFOLC_01445

15. Diaminopimelate decarboxylase, EC 4.1.1.20
   Meso-2,6-Diaminoheptanedioate + H+ -> CO2 + L-Lysine  (cytosol)
   Genes: AAFOLC_02910

16. Lysine decarboxylase, EC 4.1.1.18
   H+ + L-Lysine -> 1,5-Diaminopentane + CO2  (cytosol)

17. L-allo-Threonine Aldolase, EC 4.1.2.48, 4.1.2.49, 4.1.2.5, 2.1.2.1
   L-Allo-threonine -> Acetaldehyde + Glycine  (cytosol)
   Genes: AAFOLC_15865

Genes: AAFOLC_02815, AAFOLC_19405, AAFOLC_03620, AAFOLC_09245, AAFOLC_02910, AAFOLC_01445, AAFOLC_05785, AAFOLC_15925, AAFOLC_19185, AAFOLC_14090, AAFOLC_06385, AAFOLC_02295, AAFOLC_12265, AAFOLC_02700, AAFOLC_05205, AAFOLC_10795, AAFOLC_01620, AAFOLC_15865, AAFOLC_14490